Cardiolipin Biosynthesis CL(14:0/18:0/21:0/i-24:0) (SMP0200733)

Organism: Homo sapiens
Category: Metabolic

Summary
Cardiolipin (CL) is an important component of the inner mitochondrial membrane where it constitutes about 20% of the total lipid composition. It is essential for the optimal function of numerous enzymes that are involved in mitochondrial energy metabolism (Wikipedia). Cardiolipin biosynthesis occurs mainly in the mitochondria, but there also exists an alternative synthesis route for CDP-diacylglycerol that takes place in the endoplasmic reticulum. This second route may supplement this pathway. All membrane-localized enzymes are coloured dark green in the image. First, dihydroxyacetone phosphate (or glycerone phosphate) from glycolysis is used by the cytosolic enzyme glycerol-3-phosphate dehydrogenase [NAD(+)] to synthesize sn-glycerol 3-phosphate. Second, the mitochondrial outer membrane enzyme glycerol-3-phosphate acyltransferase esterifies an acyl-group to the sn-1 position of sn-glycerol 3-phosphate to form 1-acyl-sn-glycerol 3-phosphate (lysophosphatidic acid or LPA). Third, the enzyme 1-acyl-sn-glycerol-3-phosphate acyltransferase converts LPA into phosphatidic acid (PA or 1,2-diacyl-sn-glycerol 3-phosphate) by esterifying an acyl-group to the sn-2 position of the glycerol backbone. PA is then transferred to the inner mitochondrial membrane to continue cardiolipin synthesis. Fourth, magnesium-dependent phosphatidate cytidylyltransferase catalyzes the conversion of PA into CDP-diacylglycerol. Fifth, CDP-diacylglycerol--glycerol-3-phosphate 3-phosphatidyltransferase synthesizes phosphatidylglycerophosphate (PGP). Sixth, phosphatidylglycerophosphatase and protein-tyrosine phosphatase dephosphorylates PGP to form phosphatidylglycerol (PG). Last, cardiolipin synthase catalyzes the synthesis of cardiolipin by transferring a phosphatidyl group from a second CDP-diacylglycerol to PG. It requires a divalent metal cation cofactor.

References
PMID 16678169, PMID 21173190, PMID 22409430, PMID 18238778, PMID 16460752, PMID 24549054, PMID 7772607, PMID 14702039, PMID 17974005